Butanoate metabolism in Blautia torques ERR1022404
Subsystem of AGORA2 Blautia torques ERR1022404, a genome-scale metabolic model of Blautia torques ERR1022404, version 2.01. It holds 4 reactions and 6 genes.

1. Acetyl-CoA:acetoacetyl-CoA transferase, reversible, EC 2.8.3.8
   Acetoacetyl-CoA + Acetate <-> Acetoacetate + Acetyl-CoA  (cytosol)
   Genes: (ERR1022404.contigs.RAST.CDS.4400 or ERR1022404.contigs.RAST.CDS.1526) and unknown gene
   MetaNetX MNXR340

2. Acetyl-CoA:butyrate-CoA transferase, reversible, EC 2.8.3.8
   Acetate + Butanoyl-CoA <-> Acetyl-CoA + Butyrate  (cytosol)
   Genes: unknown gene and (ERR1022404.contigs.RAST.CDS.1526 or ERR1022404.contigs.RAST.CDS.4400)
   MetaNetX MNXR980

3. acyl-CoA dehydrogenase (butanoyl-CoA), EC 1.3.8.1
   crotonoyl-CoA(4-) + H+ + NADH <-> Butanoyl-CoA + NAD+  (cytosol)
   Genes: ERR1022404.contigs.RAST.CDS.3255 or ERR1022404.contigs.RAST.CDS.1093 or ERR1022404.contigs.RAST.CDS.1329
   MetaNetX MNXR410

4. acetoacetyl-CoA reductase, EC 1.1.1.36
   Acetoacetyl-CoA + H+ + NADPH <-> (S)-3-hydroxybutanoyl-CoA(4-) + NADP+  (cytosol)
   Genes: ERR1022404.contigs.RAST.CDS.1328
   MetaNetX MNXR5688